One subsystem of EMBL GEMs Desulfovibrio desulfuricans subsp desulfuricans DSM 642, a genome-scale metabolic model of Desulfovibrio desulfuricans subsp desulfuricans DSM 642: 121 reactions and 46 genes.
The model file names no subsystems; reactions are grouped by the subsystem or pathway that their identifiers have in BiGG, VMH, KEGG or MetaCyc, so a group may be only a fragment of its pathway.

1. 3-oxoacyl-[acyl-carrier-protein] reductase (n-C4:0), EC 1.1.1.100
   Acetoacetyl-ACP + H+ + NADPH <=> (3R)-3-Hydroxyacyl-[acyl-carrier protein] + NADP+  (cytosol)
   Genes: fabG or WP_022658782.1

2. 3-hydroxyacyl-[acyl-carrier-protein] dehydratase (n-C4:0), EC 4.2.1.58
   (3R)-3-Hydroxyacyl-[acyl-carrier protein] => But-2-enoyl-[acyl-carrier protein] + H2O  (cytosol)
   Genes: WP_022657991.1 or J8J02_RS08140

3. Enoyl-[acyl-carrier-protein] reductase (NADH) (n-C4:0), EC 2.3.1.-
   But-2-enoyl-[acyl-carrier protein] + H+ + NADH => Butyryl-ACP (n-C4:0ACP) + NAD+  (cytosol)
   Genes: J8J02_RS09395

4. 3-oxoacyl-[acyl-carrier-protein] synthase (n-C6:0), EC 2.3.1.86
   Butyryl-ACP (n-C4:0ACP) + H+ + Malonyl-[acyl-carrier protein] => 3-Oxohexanoyl-[acyl-carrier protein] + Acyl carrier protein + CO2  (cytosol)
   Genes: fabF or J8J02_RS09955 or J8J02_RS08170 or WP_022658798.1 or WP_022658873.1

5. 3-oxoacyl-[acyl-carrier-protein] reductase (n-C6:0), EC 2.3.1.86
   3-Oxohexanoyl-[acyl-carrier protein] + H+ + NADPH <=> (R)-3-Hydroxyhexanoyl-[acyl-carrier protein] + NADP+  (cytosol)
   Genes: fabG or WP_022658782.1

6. 3-hydroxyacyl-[acyl-carrier-protein] dehydratase (n-C6:0), EC 4.2.1.59
   (R)-3-Hydroxyhexanoyl-[acyl-carrier protein] => H2O + Trans-Hex-2-enoyl-[acyl-carrier protein]  (cytosol)
   Genes: WP_022657991.1 or J8J02_RS08140

7. Enoyl-[acyl-carrier-protein] reductase (NADH) (n-C6:0), EC 2.3.1.-
   H+ + NADH + Trans-Hex-2-enoyl-[acyl-carrier protein] => Hexanoyl-ACP (n-C6:0ACP) + NAD+  (cytosol)
   Genes: J8J02_RS09395

8. 3-oxoacyl-[acyl-carrier-protein] synthase (n-C8:0), EC 2.3.1.86
   H+ + Hexanoyl-ACP (n-C6:0ACP) + Malonyl-[acyl-carrier protein] => 3-Oxooctanoyl-[acyl-carrier protein] + Acyl carrier protein + CO2  (cytosol)
   Genes: fabF or J8J02_RS09955 or J8J02_RS08170 or WP_022658798.1 or WP_022658873.1

9. 3-oxoacyl-[acyl-carrier-protein] reductase (n-C8:0), EC 2.3.1.86
   3-Oxooctanoyl-[acyl-carrier protein] + H+ + NADPH <=> (R)-3-Hydroxyoctanoyl-[acyl-carrier protein] + NADP+  (cytosol)
   Genes: fabG or WP_022658782.1

10. 3-hydroxyacyl-[acyl-carrier-protein] dehydratase (n-C8:0), EC 4.2.1.59
   (R)-3-Hydroxyoctanoyl-[acyl-carrier protein] => H2O + Trans-Oct-2-enoyl-[acyl-carrier protein]  (cytosol)
   Genes: WP_022657991.1 or J8J02_RS08140

11. Enoyl-[acyl-carrier-protein] reductase (NADH) (n-C8:0), EC 2.3.1.-
   H+ + NADH + Trans-Oct-2-enoyl-[acyl-carrier protein] => NAD+ + Octanoyl-ACP (n-C8:0ACP)  (cytosol)
   Genes: J8J02_RS09395

12. 3-oxoacyl-[acyl-carrier-protein] synthase (n-C10:0), EC 2.3.1.86
   H+ + Malonyl-[acyl-carrier protein] + Octanoyl-ACP (n-C8:0ACP) => 3-Oxodecanoyl-[acyl-carrier protein] + Acyl carrier protein + CO2  (cytosol)
   Genes: fabF or J8J02_RS09955 or J8J02_RS08170 or WP_022658798.1 or WP_022658873.1

13. 3-oxoacyl-[acyl-carrier-protein] reductase (n-C10:0), EC 2.3.1.86
   3-Oxodecanoyl-[acyl-carrier protein] + H+ + NADPH <=> (R)-3-Hydroxydecanoyl-[acyl-carrier protein] + NADP+  (cytosol)
   Genes: fabG or WP_022658782.1

14. 3-hydroxyacyl-[acyl-carrier-protein] dehydratase (n-C10:0), EC 4.2.1.59
   (R)-3-Hydroxydecanoyl-[acyl-carrier protein] => H2O + Trans-Dec-2-enoyl-[acyl-carrier protein]  (cytosol)
   Genes: WP_022657991.1 or J8J02_RS08140

15. Enoyl-[acyl-carrier-protein] reductase (NADH) (n-C10:0), EC 2.3.1.-
   H+ + NADH + Trans-Dec-2-enoyl-[acyl-carrier protein] => Decanoyl-ACP (n-C10:0ACP) + NAD+  (cytosol)
   Genes: J8J02_RS09395

16. 3-oxoacyl-[acyl-carrier-protein] synthase (n-C12:0), EC 2.3.1.86
   Decanoyl-ACP (n-C10:0ACP) + H+ + Malonyl-[acyl-carrier protein] => 3-Oxododecanoyl-[acyl-carrier protein] + Acyl carrier protein + CO2  (cytosol)
   Genes: fabF or J8J02_RS09955 or J8J02_RS08170 or WP_022658798.1 or WP_022658873.1

17. 3-oxoacyl-[acyl-carrier-protein] reductase (n-C12:0), EC 2.3.1.86
   3-Oxododecanoyl-[acyl-carrier protein] + H+ + NADPH <=> (R)-3-Hydroxydodecanoyl-[acyl-carrier protein] + NADP+  (cytosol)
   Genes: fabG or WP_022658782.1

18. 3-hydroxyacyl-[acyl-carrier-protein] dehydratase (n-C12:0), EC 4.2.1.59
   (R)-3-Hydroxydodecanoyl-[acyl-carrier protein] => H2O + Trans-Dodec-2-enoyl-[acyl-carrier protein]  (cytosol)
   Genes: WP_022657991.1 or J8J02_RS08140

19. Enoyl-[acyl-carrier-protein] reductase (NADH) (n-C12:0), EC 2.3.1.-
   H+ + NADH + Trans-Dodec-2-enoyl-[acyl-carrier protein] => Dodecanoyl-ACP (n-C12:0ACP) + NAD+  (cytosol)
   Genes: J8J02_RS09395

20. 3-oxoacyl-[acyl-carrier-protein] synthase (n-C14:0), EC 2.3.1.86
   Dodecanoyl-ACP (n-C12:0ACP) + H+ + Malonyl-[acyl-carrier protein] => 3-Oxotetradecanoyl-[acyl-carrier protein] + Acyl carrier protein + CO2  (cytosol)
   Genes: fabF or J8J02_RS09955 or J8J02_RS08170 or WP_022658798.1 or WP_022658873.1

21. 3-oxoacyl-[acyl-carrier-protein] reductase (n-C14:0), EC 2.3.1.86
   3-Oxotetradecanoyl-[acyl-carrier protein] + H+ + NADPH <=> (R)-3-Hydroxytetradecanoyl-[acyl-carrier protein] + NADP+  (cytosol)
   Genes: fabG or WP_022658782.1

22. 3-hydroxyacyl-[acyl-carrier-protein] dehydratase (n-C14:0), EC 4.2.1.59
   (R)-3-Hydroxytetradecanoyl-[acyl-carrier protein] => H2O + Trans-Tetradec-2-enoyl-[acyl-carrier protein]  (cytosol)
   Genes: WP_022657991.1 or J8J02_RS08140

23. Enoyl-[acyl-carrier-protein] reductase (NADH) (n-C14:0), EC 2.3.1.-
   H+ + NADH + Trans-Tetradec-2-enoyl-[acyl-carrier protein] => Myristoyl-ACP (n-C14:0ACP) + NAD+  (cytosol)
   Genes: J8J02_RS09395

24. 3-oxoacyl-[acyl-carrier-protein] synthase (n-C16:0), EC 2.3.1.86
   H+ + Malonyl-[acyl-carrier protein] + Myristoyl-ACP (n-C14:0ACP) => 3-Oxohexadecanoyl-[acyl-carrier protein] + Acyl carrier protein + CO2  (cytosol)
   Genes: fabF or J8J02_RS09955 or J8J02_RS08170 or WP_022658798.1 or WP_022658873.1

25. 3-oxoacyl-[acyl-carrier-protein] reductase (n-C16:0), EC 2.3.1.86
   3-Oxohexadecanoyl-[acyl-carrier protein] + H+ + NADPH <=> R-3-hydroxypalmitoyl-[acyl-carrier protein] + NADP+  (cytosol)
   Genes: fabG or WP_022658782.1

26. 3-hydroxyacyl-[acyl-carrier-protein] dehydratase (n-C16:0), EC 4.2.1.59
   R-3-hydroxypalmitoyl-[acyl-carrier protein] => H2O + Trans-Hexadec-2-enoyl-[acyl-carrier protein]  (cytosol)
   Genes: WP_022657991.1 or J8J02_RS08140

27. Enoyl-[acyl-carrier-protein] reductase (NADH) (n-C16:0), EC 1.3.1.9
   H+ + NADH + Trans-Hexadec-2-enoyl-[acyl-carrier protein] => NAD+ + Palmitoyl-ACP (n-C16:0ACP)  (cytosol)
   Genes: J8J02_RS09395

28. 3-oxoacyl-[acyl-carrier-protein] synthase (n-C18:0), EC 2.3.1.41
   H+ + Malonyl-[acyl-carrier protein] + Palmitoyl-ACP (n-C16:0ACP) => 3-Oxooctadecanoyl-[acyl-carrier protein] + Acyl carrier protein + CO2  (cytosol)
   Genes: fabF or J8J02_RS09955 or J8J02_RS08170 or WP_022658798.1 or WP_022658873.1

29. 3-oxoacyl-[acyl-carrier-protein] reductase (n-C18:0), EC 1.1.1.100
   3-Oxooctadecanoyl-[acyl-carrier protein] + H+ + NADPH <=> (R)-3-Hydroxyoctadecanoyl-[acyl-carrier protein] + NADP+  (cytosol)
   Genes: fabG or WP_022658782.1

30. 3-hydroxyacyl-[acyl-carrier-protein] dehydratase (n-C18:0), EC 4.2.1.61
   (R)-3-Hydroxyoctadecanoyl-[acyl-carrier protein] => H2O + Trans-octadec-2-enoyl-[acyl-carrier protein]  (cytosol)
   Genes: WP_022657991.1 or J8J02_RS08140

31. Enoyl-[acyl-carrier-protein] reductase (NADH) (n-C18:0), EC 1.3.1.9
   H+ + NADH + Trans-octadec-2-enoyl-[acyl-carrier protein] => NAD+ + Octadecanoyl-ACP (n-C18:0ACP)  (cytosol)
   Genes: J8J02_RS09395

32. Enoyl-[acyl-carrier-protein] reductase (NADPH) (n-C18:0), EC 1.3.1.10
   H+ + NADPH + Trans-octadec-2-enoyl-[acyl-carrier protein] => NADP+ + Octadecanoyl-ACP (n-C18:0ACP)  (cytosol)
   Genes: J8J02_RS09395

33. Acyl-[acyl-carrier-protein] synthetase (n-C14:0), EC 6.2.1.20
   Acyl carrier protein + ATP + Tetradecanoate (n-C14:0) => AMP + Myristoyl-ACP (n-C14:0ACP) + Diphosphate  (cytosol)
   Genes: WP_022658183.1 or (WP_022658183.1 and acpP)

34. Acyl-[acyl-carrier-protein] synthetase  (n-C14:1), EC 6.2.1.20
   Acyl carrier protein + ATP + Tetradecenoate (n-C14:1) => AMP + Diphosphate + Cis-tetradec-7-enoyl-[acyl-carrier protein] (n-C14:1)  (cytosol)
   Genes: WP_022658183.1 or (WP_022658183.1 and acpP)

35. 3-oxoacyl-[acyl-carrier-protein] synthase (n-C16:1), EC 2.3.1.41
   H+ + Malonyl-[acyl-carrier protein] + Cis-tetradec-7-enoyl-[acyl-carrier protein] (n-C14:1) => 3-oxo-cis-palm-9-eoyl-[acyl-carrier protein] + Acyl carrier protein + CO2  (cytosol)
   Genes: fabF or J8J02_RS09955 or J8J02_RS08170 or WP_022658798.1 or WP_022658873.1

36. 3-oxoacyl-[acyl-carrier-protein] reductase (n-C16:1), EC 1.1.1.100
   3-oxo-cis-palm-9-eoyl-[acyl-carrier protein] + H+ + NADPH => (R)-3-hydroxy-cis-palm-9-eoyl-[acyl-carrier protein] + NADP+  (cytosol)
   Genes: fabG or WP_022658782.1

37. 3-hydroxyacyl-[acyl-carrier-protein] dehydratase (n-C16:1), EC 4.2.1.61
   (R)-3-hydroxy-cis-palm-9-eoyl-[acyl-carrier protein] => H2O + Trans-3-cis-9-palmitoleoyl-[acyl-carrier protein]  (cytosol)
   Genes: WP_022657991.1 or J8J02_RS08140

38. Enoyl-[acyl-carrier-protein] reductase (NADH) (n-C16:1), EC 1.3.1.9
   H+ + NADH + Trans-3-cis-9-palmitoleoyl-[acyl-carrier protein] => Cis-hexadec-9-enoyl-[acyl-carrier protein] (n-C16:1) + NAD+  (cytosol)
   Genes: J8J02_RS09395

39. 3-oxoacyl-[acyl-carrier-protein] synthase (n-C18:1), EC 2.3.1.179
   H+ + Cis-hexadec-9-enoyl-[acyl-carrier protein] (n-C16:1) + Malonyl-[acyl-carrier protein] => 3-oxo-cis-vacc-11-enoyl-[acyl-carrier protein] + Acyl carrier protein + CO2  (cytosol)
   Genes: fabF or J8J02_RS09955 or J8J02_RS08170 or WP_022658798.1 or WP_022658873.1

40. 3-oxoacyl-[acyl-carrier-protein] reductase (n-C18:1), EC 1.1.1.100
   3-oxo-cis-vacc-11-enoyl-[acyl-carrier protein] + H+ + NADPH => (R)-3-hydroxy-cis-vacc-11-enoyl-[acyl-carrier protein] + NADP+  (cytosol)
   Genes: fabG or WP_022658782.1

41. 3-hydroxyacyl-[acyl-carrier-protein] dehydratase (n-C18:1), EC 4.2.1.61
   (R)-3-hydroxy-cis-vacc-11-enoyl-[acyl-carrier protein] => H2O + Trans-3-cis-11-vacceoyl-[acyl-carrier protein]  (cytosol)
   Genes: WP_022657991.1 or J8J02_RS08140

42. Enoyl-[acyl-carrier-protein] reductase (NADH) (n-C18:1), EC 1.3.1.9
   H+ + NADH + Trans-3-cis-11-vacceoyl-[acyl-carrier protein] => NAD+ + Cis-octadec-11-enoyl-[acyl-carrier protein] (n-C18:1)  (cytosol)
   Genes: J8J02_RS09395

43. Enoyl-[acyl-carrier-protein] reductase (NADPH) (n-C18:1), EC 1.3.1.10
   H+ + NADPH + Trans-3-cis-11-vacceoyl-[acyl-carrier protein] => NADP+ + Cis-octadec-11-enoyl-[acyl-carrier protein] (n-C18:1)  (cytosol)
   Genes: J8J02_RS09395

44. Acyl-[acyl-carrier-protein] synthetase  (n-C16:0), EC 6.2.1.20
   Acyl carrier protein + ATP + Hexadecanoate (n-C16:0) => AMP + Palmitoyl-ACP (n-C16:0ACP) + Diphosphate  (cytosol)
   Genes: WP_022658183.1 or (WP_022658183.1 and acpP)

45. Acyl-[acyl-carrier-protein] synthetase  (n-C16:1)
   Acyl carrier protein + ATP + Hexadecenoate (n-C16:1) => AMP + Cis-hexadec-9-enoyl-[acyl-carrier protein] (n-C16:1) + Diphosphate  (cytosol)
   Genes: WP_022658183.1 or (WP_022658183.1 and acpP)

46. Acyl-[acyl-carrier-protein] synthetase  (n-C18:1)
   Acyl carrier protein + ATP + Octadecenoate (n-C18:1) => AMP + Cis-octadec-11-enoyl-[acyl-carrier protein] (n-C18:1) + Diphosphate  (cytosol)
   Genes: WP_022658183.1 or (WP_022658183.1 and acpP)

47. Acyl-[acyl-carrier-protein] synthetase  (n-C18:0), EC 6.2.1.20
   Acyl carrier protein + ATP + Octadecanoate (n-C18:0) => AMP + Octadecanoyl-ACP (n-C18:0ACP) + Diphosphate  (cytosol)
   Genes: WP_022658183.1 and acpP

48. Acyl-[acyl-carrier-protein] synthetase  (n-C12:0), EC 6.2.1.
   Acyl carrier protein + ATP + Dodecanoate (n-C12:0) => AMP + Dodecanoyl-ACP (n-C12:0ACP) + Diphosphate  (cytosol)
   Genes: WP_022658183.1 and acpP

49. Acyl-[acyl-carrier-protein] synthetase  (n-C10:0), EC 6.2.1.20
   Acyl carrier protein + ATP + Decanoate (n-C10:0) => AMP + Decanoyl-ACP (n-C10:0ACP) + Diphosphate  (cytosol)
   Genes: WP_022658183.1 and acpP

50. Acyl-[acyl-carrier-protein] synthetase  (n-C8:0), EC 6.2.1.
   Acyl carrier protein + ATP + Octanoate (n-C8:0) => AMP + Octanoyl-ACP (n-C8:0ACP) + Diphosphate  (cytosol)
   Genes: WP_022658183.1 and acpP

51. Enoyl-[acyl-carrier-protein] reductase (NADPH) (n-C16:1), EC 1.3.1.10
   H+ + NADPH + Trans-3-cis-9-palmitoleoyl-[acyl-carrier protein] => Cis-hexadec-9-enoyl-[acyl-carrier protein] (n-C16:1) + NADP+  (cytosol)
   Genes: J8J02_RS09395

52. Enoyl-[acyl-carrier-protein] reductase (NADPH) (n-C16:0), EC 1.3.1.10
   H+ + NADPH + Trans-Hexadec-2-enoyl-[acyl-carrier protein] => NADP+ + Palmitoyl-ACP (n-C16:0ACP)  (cytosol)
   Genes: J8J02_RS09395

53. Enoyl-[acyl-carrier-protein] reductase (NADPH) (n-C14:0), EC 2.3.1.86
   H+ + NADPH + Trans-Tetradec-2-enoyl-[acyl-carrier protein] => Myristoyl-ACP (n-C14:0ACP) + NADP+  (cytosol)
   Genes: J8J02_RS09395

54. Enoyl-[acyl-carrier-protein] reductase (NADPH) (n-C12:0), EC 2.3.1.86
   H+ + NADPH + Trans-Dodec-2-enoyl-[acyl-carrier protein] => Dodecanoyl-ACP (n-C12:0ACP) + NADP+  (cytosol)
   Genes: J8J02_RS09395

55. Enoyl-[acyl-carrier-protein] reductase (NADPH) (n-C10:0), EC 2.3.1.86
   H+ + NADPH + Trans-Dec-2-enoyl-[acyl-carrier protein] => Decanoyl-ACP (n-C10:0ACP) + NADP+  (cytosol)
   Genes: J8J02_RS09395

56. Trans-2-decenoyl-ACP isomerase
   Trans-Dec-2-enoyl-[acyl-carrier protein] <=> Cis-dec-3-enoyl-[acyl-carrier protein] (n-C10:1)  (cytosol)
   Genes: WP_022657991.1 or J8J02_RS08140

57. 3-oxoacyl-[acyl-carrier-protein] synthase (n-C12:1), EC 2.3.1.41
   Cis-dec-3-enoyl-[acyl-carrier protein] (n-C10:1) + H+ + Malonyl-[acyl-carrier protein] => 3-oxo-cis-dodec-5-enoyl-[acyl-carrier protein] + Acyl carrier protein + CO2  (cytosol)
   Genes: fabF or J8J02_RS09955 or J8J02_RS08170 or WP_022658798.1 or WP_022658873.1

58. 3-oxoacyl-[acyl-carrier-protein] reductase (n-C12:1), EC 1.1.1.100
   3-oxo-cis-dodec-5-enoyl-[acyl-carrier protein] + H+ + NADPH => (R)-3-hydroxy-cis-dodec-5-enoyl-[acyl-carrier protein] + NADP+  (cytosol)
   Genes: fabG or WP_022658782.1

59. 3-hydroxyacyl-[acyl-carrier-protein] dehydratase (n-C12:1), EC 4.2.1.61
   (R)-3-hydroxy-cis-dodec-5-enoyl-[acyl-carrier protein] => H2O + Trans-3-cis-5-dodecenoyl-[acyl-carrier protein]  (cytosol)
   Genes: WP_022657991.1 or J8J02_RS08140

60. Enoyl-[acyl-carrier-protein] reductase (NADH) (n-C12:1), EC 1.3.1.9
   H+ + NADH + Trans-3-cis-5-dodecenoyl-[acyl-carrier protein] => Cis-dodec-5-enoyl-[acyl-carrier protein] (n-C12:1) + NAD+  (cytosol)
   Genes: J8J02_RS09395

61. 3-oxoacyl-[acyl-carrier-protein] synthase (n-C14:1), EC 2.3.1.41
   Cis-dodec-5-enoyl-[acyl-carrier protein] (n-C12:1) + H+ + Malonyl-[acyl-carrier protein] => 3-oxo-cis-myristol-7-eoyl-[acyl-carrier protein] + Acyl carrier protein + CO2  (cytosol)
   Genes: fabF or J8J02_RS09955 or J8J02_RS08170 or WP_022658798.1 or WP_022658873.1

62. 3-oxoacyl-[acyl-carrier-protein] reductase (n-C14:1), EC 1.1.1.100
   3-oxo-cis-myristol-7-eoyl-[acyl-carrier protein] + H+ + NADPH => (R)-3-hydroxy-cis-myristol-7-eoyl-[acyl-carrier protein] + NADP+  (cytosol)
   Genes: fabG or WP_022658782.1

63. 3-hydroxyacyl-[acyl-carrier-protein] dehydratase (n-C14:1), EC 4.2.1.61
   (R)-3-hydroxy-cis-myristol-7-eoyl-[acyl-carrier protein] => H2O + Trans-3-cis-7-myristoleoyl-[acyl-carrier protein]  (cytosol)
   Genes: WP_022657991.1 or J8J02_RS08140

64. Enoyl-[acyl-carrier-protein] reductase (NADH) (n-C14:1), EC 1.3.1.9
   H+ + NADH + Trans-3-cis-7-myristoleoyl-[acyl-carrier protein] => NAD+ + Cis-tetradec-7-enoyl-[acyl-carrier protein] (n-C14:1)  (cytosol)
   Genes: J8J02_RS09395

65. Enoyl-[acyl-carrier-protein] reductase (NADPH) (n-C14:1), EC 1.3.1.10
   H+ + NADPH + Trans-3-cis-7-myristoleoyl-[acyl-carrier protein] => NADP+ + Cis-tetradec-7-enoyl-[acyl-carrier protein] (n-C14:1)  (cytosol)
   Genes: J8J02_RS09395

66. Enoyl-[acyl-carrier-protein] reductase (NADPH) (n-C12:1), EC 1.3.1.10
   H+ + NADPH + Trans-3-cis-5-dodecenoyl-[acyl-carrier protein] => Cis-dodec-5-enoyl-[acyl-carrier protein] (n-C12:1) + NADP+  (cytosol)
   Genes: J8J02_RS09395

67. Enoyl-[acyl-carrier-protein] reductase (NADPH) (n-C8:0), EC 2.3.1.86
   H+ + NADPH + Trans-Oct-2-enoyl-[acyl-carrier protein] => NADP+ + Octanoyl-ACP (n-C8:0ACP)  (cytosol)
   Genes: J8J02_RS09395

68. Enoyl-[acyl-carrier-protein] reductase (NADPH) (n-C6:0), EC 2.3.1.86
   H+ + NADPH + Trans-Hex-2-enoyl-[acyl-carrier protein] => Hexanoyl-ACP (n-C6:0ACP) + NADP+  (cytosol)
   Genes: J8J02_RS09395

69. Enoyl-[acyl-carrier-protein] reductase (NADPH) (n-C4:0), EC 2.3.1.86
   But-2-enoyl-[acyl-carrier protein] + H+ + NADPH => Butyryl-ACP (n-C4:0ACP) + NADP+  (cytosol)
   Genes: J8J02_RS09395

70. D-alanine-D-alanine ligase (reversible), EC 6.3.2.4
   2 D-Alanine + ATP <=> ADP + D-Alanyl-D-alanine + H+ + Phosphate  (cytosol)
   Genes: J8J02_RS03710 or WP_022659332.1

71. UDP-N-acetylmuramoyl-L-alanyl-D-glutamyl-meso-2,6-diaminopimeloyl-D-alanyl-D-alanine synthetase, EC 6.3.2.10
   D-Alanyl-D-alanine + ATP + UDP-N-acetylmuramoyl-L-alanyl-D-gamma-glutamyl-meso-2,6-diaminopimelate => ADP + H+ + Phosphate + UDP-N-acetylmuramoyl-L-alanyl-D-glutamyl-meso-2,6-diaminopimeloyl-D-alanyl-D-alanine  (cytosol)
   Genes: WP_022659325.1

72. Phospho-N-acetylmuramoyl-pentapeptide-transferase (meso-2,6-diaminopimelate), EC 2.7.8.13
   Undecaprenyl phosphate + UDP-N-acetylmuramoyl-L-alanyl-D-glutamyl-meso-2,6-diaminopimeloyl-D-alanyl-D-alanine => Undecaprenyl-diphospho-N-acetylmuramoyl-L-alanyl-D-glutamyl-meso-2,6-diaminopimeloyl-D-alanyl-D-alanine + UMP  (cytosol)
   Genes: WP_022659326.1

73. UDP-N-acetylglucosamine-N-acetylmuramyl-(pentapeptide)pyrophosphoryl-undecaprenol N-acetylglucosamine transferase, EC 2.4.1.227
   UDP-N-acetyl-D-glucosamine + Undecaprenyl-diphospho-N-acetylmuramoyl-L-alanyl-D-glutamyl-meso-2,6-diaminopimeloyl-D-alanyl-D-alanine => H+ + Undecaprenyl-diphospho-N-acetylmuramoyl-(N-acetylglucosamine)-L-ala-D-glu-meso-2,6-diaminopimeloyl-D-ala-D-ala + UDP  (cytosol)
   Genes: WP_022659329.1

74. Ethanolamine ammonia-lyase, EC 4.3.1.7
   Ethanolamine => Acetaldehyde + Ammonium  (cytosol)
   Genes: J8J02_RS04630 and eutC

75. Fatty-acid-CoA ligase (decanoate transport via vectoral Co-A coupling)
   ATP [cytosol] + CoA [cytosol] + Decanoate (n-C10:0) [periplasm] + H+ [periplasm] => AMP [cytosol] + Decanoyl-CoA (n-C10:0CoA) [cytosol] + H+ [cytosol] + Diphosphate [cytosol]
   Genes: J8J02_RS14195

76. Fatty-acid-CoA thioesterase (decanoate), EC 3.1.2.2
   Decanoyl-CoA (n-C10:0CoA) + H2O => CoA + Decanoate (n-C10:0) + H+  (cytosol)

77. Fatty-acid-CoA ligase (dodecanoate transport via vectoral Co-A coupling)
   ATP [cytosol] + CoA [cytosol] + Dodecanoate (n-C12:0) [periplasm] + H+ [periplasm] => AMP [cytosol] + Dodecanoyl-CoA (n-C12:0CoA) [cytosol] + H+ [cytosol] + Diphosphate [cytosol]
   Genes: J8J02_RS14195

78. Fatty-acid-CoA thioesterase (dodecanoate), EC 3.1.2.2
   Dodecanoyl-CoA (n-C12:0CoA) + H2O => CoA + Dodecanoate (n-C12:0) + H+  (cytosol)

79. Fatty-acid-CoA ligase (tetradecanoate transport via vectoral Co-A coupling)
   ATP [cytosol] + CoA [cytosol] + H+ [periplasm] + Tetradecanoate (n-C14:0) [periplasm] => AMP [cytosol] + H+ [cytosol] + Diphosphate [cytosol] + Tetradecanoyl-CoA (n-C14:0CoA) [cytosol]
   Genes: J8J02_RS14195

80. Fatty-acid-CoA thioesterase (tetradecanoate), EC 3.1.2.2
   H2O + Tetradecanoyl-CoA (n-C14:0CoA) => CoA + H+ + Tetradecanoate (n-C14:0)  (cytosol)

81. Fatty-acid-CoA ligase (tetradecenoate transport via vectoral Co-A coupling)
   ATP [cytosol] + CoA [cytosol] + H+ [periplasm] + Tetradecenoate (n-C14:1) [periplasm] => AMP [cytosol] + H+ [cytosol] + Diphosphate [cytosol] + Tetradecenoyl-CoA (n-C14:1CoA) [cytosol]
   Genes: J8J02_RS14195

82. Fatty-acid-CoA thioesterase (tetradecenoate)
   H2O + Tetradecenoyl-CoA (n-C14:1CoA) => CoA + H+ + Tetradecenoate (n-C14:1)  (cytosol)

83. Fatty-acid-CoA ligase (hexadecanoate transport via vectoral Co-A coupling)
   ATP [cytosol] + CoA [cytosol] + H+ [periplasm] + Hexadecanoate (n-C16:0) [periplasm] => AMP [cytosol] + H+ [cytosol] + Palmitoyl-CoA (n-C16:0CoA) [cytosol] + Diphosphate [cytosol]
   Genes: J8J02_RS14195

84. Fatty-acid-CoA thioesterase (hexadecanoate), EC 3.1.2.22
   H2O + Palmitoyl-CoA (n-C16:0CoA) => CoA + H+ + Hexadecanoate (n-C16:0)  (cytosol)

85. Fatty-acid-CoA ligase (hexadecenoate transport via vectoral Co-A coupling)
   ATP [cytosol] + CoA [cytosol] + H+ [periplasm] + Hexadecenoate (n-C16:1) [periplasm] => AMP [cytosol] + H+ [cytosol] + Hexadecenoyl-CoA (n-C16:1CoA) [cytosol] + Diphosphate [cytosol]
   Genes: J8J02_RS14195

86. Fatty-acid-CoA thioesterase (hexadecenoate)
   H2O + Hexadecenoyl-CoA (n-C16:1CoA) => CoA + H+ + Hexadecenoate (n-C16:1)  (cytosol)

87. Fatty-acid-CoA ligase (octadecanoate transport via vectoral Co-A coupling)
   ATP [cytosol] + CoA [cytosol] + H+ [periplasm] + Octadecanoate (n-C18:0) [periplasm] => AMP [cytosol] + H+ [cytosol] + Diphosphate [cytosol] + Stearoyl-CoA (n-C18:0CoA) [cytosol]
   Genes: J8J02_RS14195

88. Fatty-acid-CoA ligase (octadecenoate transport via vectoral Co-A coupling)
   ATP [cytosol] + CoA [cytosol] + H+ [periplasm] + Octadecenoate (n-C18:1) [periplasm] => AMP [cytosol] + H+ [cytosol] + Octadecenoyl-CoA (n-C18:1CoA) [cytosol] + Diphosphate [cytosol]
   Genes: J8J02_RS14195

89. Fatty-acid-CoA thioesterase (octadecenoate)
   H2O + Octadecenoyl-CoA (n-C18:1CoA) => CoA + H+ + Octadecenoate (n-C18:1)  (cytosol)

90. Fatty-acid-CoA ligase (hexanoate transport via vectoral Co-A coupling)
   ATP [cytosol] + CoA [cytosol] + H+ [periplasm] + Hexanoate (n-C6:0) [periplasm] => AMP [cytosol] + H+ [cytosol] + Hexanoyl-CoA (n-C6:0CoA) [cytosol] + Diphosphate [cytosol]
   Genes: J8J02_RS14195

91. Fatty-acid-CoA thioesterase (hexanoate)
   H2O + Hexanoyl-CoA (n-C6:0CoA) => CoA + H+ + Hexanoate (n-C6:0)  (cytosol)

92. Fatty-acid-CoA ligase (octanoate transport via vectoral Co-A coupling)
   ATP [cytosol] + CoA [cytosol] + H+ [periplasm] + Octanoate (n-C8:0) [periplasm] => AMP [cytosol] + H+ [cytosol] + Octanoyl-CoA (n-C8:0CoA) [cytosol] + Diphosphate [cytosol]
   Genes: J8J02_RS14195

93. Fatty-acid-CoA thioesterase (octanoate)
   H2O + Octanoyl-CoA (n-C8:0CoA) => CoA + H+ + Octanoate (n-C8:0)  (cytosol)

94. Glucosamine-1-phosphate N-acetyltransferase, EC 2.3.1.157
   Acetyl-CoA + D-Glucosamine 1-phosphate => N-Acetyl-D-glucosamine 1-phosphate + CoA + H+  (cytosol)
   Genes: glmU

95. UDP-N-acetylglucosamine diphosphorylase, EC 2.7.7.23
   N-Acetyl-D-glucosamine 1-phosphate + H+ + UTP => Diphosphate + UDP-N-acetyl-D-glucosamine  (cytosol)
   Genes: glmU

96. UDP-N-acetylglucosamine:undecaprenylphosphate N-acetylglucosamine -1-phosphate transferase
   UDP-N-acetyl-D-glucosamine + Undecaprenyl phosphate => UMP + Undecaprenyl diphospho N-acetyl-glucosamine  (cytosol)

97. UDP-N-acetylglucosamine 1-carboxyvinyltransferase, EC 2.5.1.7
   Phosphoenolpyruvate + UDP-N-acetyl-D-glucosamine => Phosphate + UDP-N-acetyl-3-O-(1-carboxyvinyl)-D-glucosamine  (cytosol)
   Genes: murA

98. UDP-N-acetylenolpyruvoylglucosamine reductase, EC 1.3.1.98
   H+ + NADPH + UDP-N-acetyl-3-O-(1-carboxyvinyl)-D-glucosamine => NADP+ + UDP-N-acetylmuramate  (cytosol)
   Genes: WP_022659331.1

99. UDP-N-acetylmuramoyl-L-alanine synthetase, EC 6.3.2.8
   L-Alanine + ATP + UDP-N-acetylmuramate => ADP + H+ + Phosphate + UDP-N-acetylmuramoyl-L-alanine  (cytosol)
   Genes: murC

100. UDP-N-acetylmuramoyl-L-alanyl-D-glutamate synthetase, EC 6.3.2.9
   ATP + D-Glutamate + UDP-N-acetylmuramoyl-L-alanine => ADP + H+ + Phosphate + UDP-N-acetylmuramoyl-L-alanyl-D-glutamate  (cytosol)
   Genes: murD

101. UDP-N-acetylmuramoyl-L-alanyl-D-glutamyl-meso-2,6-diaminopimelate synthetase, EC 6.3.2.13
   Meso-2,6-Diaminoheptanedioate + ATP + UDP-N-acetylmuramoyl-L-alanyl-D-glutamate => ADP + H+ + Phosphate + UDP-N-acetylmuramoyl-L-alanyl-D-gamma-glutamyl-meso-2,6-diaminopimelate  (cytosol)
   Genes: J8J02_RS06750

102. Glucose-1-phosphate thymidylyltransferase, EC 2.7.7.24
   DTTP + D-Glucose 1-phosphate + H+ => DTDPglucose + Diphosphate  (cytosol)
   Genes: rfbA or WP_022657330.1 or rfbF

103. DTDPglucose 4,6-dehydratase, EC 4.2.1.46
   DTDPglucose => DTDP-4-dehydro-6-deoxy-D-glucose + H2O  (cytosol)
   Genes: WP_022657331.1 or rfbB or WP_027180845.1

104. DTDP-4-dehydrorhamnose 3,5-epimerase, EC 5.1.3.13
   DTDP-4-dehydro-6-deoxy-D-glucose => DTDP-4-dehydro-6-deoxy-L-mannose  (cytosol)
   Genes: rfbC or WP_051135383.1

105. DTDP-4-dehydrorhamnose reductase, EC 1.1.1.133
   DTDP-4-dehydro-6-deoxy-L-mannose + H+ + NADPH => DTDP-L-rhamnose + NADP+  (cytosol)
   Genes: WP_022657280.1

106. UTP-glucose-1-phosphate uridylyltransferase (irreversible), EC 2.7.7.9
   D-Glucose 1-phosphate + H+ + UTP => Diphosphate + UDPglucose  (cytosol)
   Genes: galU

107. UDPglucose 6-dehydrogenase, EC 1.1.1.22
   H2O + 2 NAD+ + UDPglucose => 3 H+ + 2 NADH + UDP-D-glucuronate  (cytosol)
   Genes: J8J02_RS06565

108. Glutamine-fructose-6-phosphate transaminase, EC 2.6.1.16
   D-Fructose 6-phosphate + L-Glutamine => D-Glucosamine 6-phosphate + L-Glutamate  (cytosol)
   Genes: glmS

109. Phosphoglucosamine mutase, EC 5.4.2.10
   D-Glucosamine 1-phosphate <=> D-Glucosamine 6-phosphate  (cytosol)
   Genes: WP_022658399.1 or WP_022658809.1

110. Glutamate racemase, EC 5.1.1.3
   D-Glutamate <=> L-Glutamate  (cytosol)
   Genes: murI

111. Murein D,D-carboxypeptidase (murein5px4p) (periplasm), EC 3.4.16.4
   H2O + Two disacharide linked murein units, pentapeptide crosslinked tetrapeptide (A2pm->D-ala) (middle of chain) => D-Alanine + Two disacharide linked murein units, tetrapeptide corsslinked tetrapeptide (A2pm->D-ala) (middle of chain)  (extracellular space)
   Genes: J8J02_RS13545

112. Murein D,D-carboxypeptidase (murein5px4px4p) (periplasm), EC 3.4.16.4
   H2O + Three disacharide linked murein units (pentapeptide crosslinked tetrapeptide (A2pm->D-ala) tetrapeptide corsslinked tetrapeptide (A2pm->D-ala)) (middle of chain) => D-Alanine + Three disacharide linked murein units (tetrapeptide crosslinked tetrapeptide (A2pm->D-ala) & tetrapeptide corsslinked tetrapeptide (A2pm->D-ala)) (middle of chain)  (extracellular space)
   Genes: J8J02_RS13545

113. Murein D,D-carboxypeptidase (murein5p5p) (periplasm), EC 3.4.16.4
   H2O + Two linked disacharide pentapeptide murein units (uncrosslinked, middle of chain) => D-Alanine + Two linked disacharide pentapeptide and tetrapeptide murein units (uncrosslinked, middle of chain)  (extracellular space)
   Genes: J8J02_RS13545

114. Murein D,D-carboxypeptidase (murein5p4p) (periplasm), EC 3.4.16.4
   H2O + Two linked disacharide pentapeptide and tetrapeptide murein units (uncrosslinked, middle of chain) => D-Alanine + Two linked disacharide tetrapeptide murein units (uncrosslinked, middle of chain)  (extracellular space)
   Genes: J8J02_RS13545

115. Murein D,D-carboxypeptidase (murein5p3p) (periplasm), EC 3.4.16.4
   H2O + Two linked disacharide pentapeptide and tripeptide murein units (uncrosslinked, middle of chain) => D-Alanine + Two linked disacharide tetrapeptide and tripeptide murein units (uncrosslinked, middle of chain)  (extracellular space)
   Genes: J8J02_RS13545

116. Myo-inositol 1-phosphatase, EC 3.1.3.25
   H2O + 1D-myo-Inositol 1-phosphate => Myo-Inositol + Phosphate  (cytosol)
   Genes: J8J02_RS07155

117. Undecaprenyl-diphosphatase
   H2O + Undecaprenyl diphosphate => H+ + Phosphate + Undecaprenyl phosphate  (cytosol)
   Genes: WP_022657457.1 or J8J02_RS07975

118. Undecaprenyl-diphosphatase (periplasm)
   H2O + Undecaprenyl diphosphate => H+ + Phosphate + Undecaprenyl phosphate  (periplasm)
   Genes: WP_022657457.1 or J8J02_RS07975

119. UDPgalactopyranose mutase, EC 5.4.99.9
   UDPgalactose => UDP-D-galacto-1,4-furanose  (cytosol)

120. GDP-mannose phyrophosphatase, EC 3.6.1.21
   GDP-D-mannose + H2O => GMP + 2 H+ + D-Mannose 1-phosphate  (cytosol)

121. Mannose-1-phosphate guanylyltransferase (GDP), EC 2.7.7.22
   GDP + H+ + D-Mannose 1-phosphate => GDP-D-mannose + Phosphate  (cytosol)
   Genes: J8J02_RS11270

Subsystem: Cell Envelope Biosynthesis